One subsystem of AGORA2 Eubacterium siraeum DSM 15702, a genome-scale metabolic model of Eubacterium siraeum DSM 15702, version 2.01: 13 reactions and 12 genes.

- Maltose + maltotriose -> D-glucose + Maltotetraose in the cytosol. Amylomaltase (maltotriose) (EC 2.4.1.25), encoded by 428128.7.peg.1950 or (428128.7.peg.1966 and 428128.7.peg.96).
- H2O + alpha-Methyl-D-glucoside <-> D-glucose + methanol in the cytosol. beta-glucosidase (methyl-alpha-D-glucoside) (EC 3.2.1.21), encoded by 428128.7.peg.1784 or 428128.7.peg.1822 or 428128.7.peg.906.
- H2O + beta-Methylglucoside <-> D-glucose + methanol in the cytosol. beta-glucosidase (EC 3.2.1.21), encoded by 428128.7.peg.1784 or 428128.7.peg.1822 or 428128.7.peg.906.
- Maltose + Maltotetraose -> D-glucose + maltopentaose in the cytosol. Amylomaltase (maltotetraose) (EC 2.4.1.25), encoded by 428128.7.peg.1950 or (428128.7.peg.1966 and 428128.7.peg.96).
- Maltose + maltopentaose -> D-glucose + Maltohexaose in the cytosol. Amylomaltase (maltopentaose) (EC 2.4.1.25), encoded by 428128.7.peg.1950 or (428128.7.peg.1966 and 428128.7.peg.96).
- Maltose + Maltohexaose -> D-glucose + maltoheptaose in the cytosol. Amylomaltase (maltohexaose) (EC 2.4.1.25), encoded by 428128.7.peg.1950 or (428128.7.peg.1966 and 428128.7.peg.96).
- 8 H2O + starch, structure 1 (1,6-{7[1,4-Glc], 4[1,4-Glc]}) -> 8 D-glucose + starch, structure 2 (1,6-{2[1,4-Glc], [1,4-Glc]}) in the extracellular space. Alpha-Amylase, Extracellular (Strch1 -> Strch2), no gene assigned.
- H2O + starch, structure 2 (1,6-{2[1,4-Glc], [1,4-Glc]}) -> D-glucose + Maltose in the extracellular space. Oligo-1, 6-Glucosidase (Strch2 ->Strch3), Extracellular, no gene assigned.
- cellobiose + H2O -> 2 D-glucose in the cytosol. 1,4-beta-D-Glucan glucohydrolase (EC 3.2.1.21), encoded by 428128.7.peg.1784 or 428128.7.peg.1822 or 428128.7.peg.906.
- H2O + Sucrose 6-phosphate -> D-Fructose + D-Glucose 6-phosphate in the cytosol. beta-fructofuranosidase (EC 3.2.1.26), encoded by 428128.7.peg.2037.
- CTP + D-Glucose 1-phosphate + H+ <-> CDPglucose + Diphosphate in the cytosol. Glucose-1-phosphate cytidylyltransferase (EC 2.7.7.33), encoded by 428128.7.peg.2341.
- Glycogen + H+ + phosphate <-> D-Glucose 1-phosphate + glycogen(n-1) in the cytosol. Glycogen phosphorylase (EC 2.4.1.1), encoded by 428128.7.peg.1683 or (428128.7.peg.1965 and 428128.7.peg.95).
- ADP alpha-D-glucoside(2-) + glycogen(n-1) <-> ADP + Glycogen in the cytosol. Glycogen synthase ADPGlc (EC 2.4.1.21), encoded by 428128.7.peg.586.

Subsystem: Starch and sucrose metabolism